One subsystem of Rhodobacter_fbamdl_KBase_model (kbaseapps/FBAFileUtil), a genome-scale metabolic model of an organism or community that the file does not name: 8 reactions and 12 genes.
The model file names no subsystems; reactions are grouped by the subsystem or pathway that their identifiers have in BiGG, VMH, KEGG or MetaCyc, so a group may be only a fragment of its pathway.

1. Glycerate NAD oxidoreductase, EC 1.1.1.60
   NAD + Glycerate <-> Tartronate semialdehyde + H+ + NADH  (cytosol_0)
   Genes: RSP_2846

2. Glycerate NADP oxidoreductase, EC 1.1.1.60
   NADP + Glycerate <-> Tartronate semialdehyde + H+ + NADPH  (cytosol_0)
   Genes: RSP_2846

3. (3S)-3-Carboxy-3-hydroxypropanoyl-CoA glyoxylate-lyase, EC 4.1.3.24
   Malyl-CoA <-> Glyoxalate + Acetyl-CoA  (cytosol_0)
   Genes: RSP_1771

4. hydrogen-peroxide:hydrogen-peroxide oxidoreductase, EC 1.11.1.21, 1.11.1.6
   2 H2O2 -> 2 H2O + O2  (cytosol_0)
   Genes: RSP_0903 or RSP_2779 or RSP_2380

5. 2-Phosphoglycolate phosphohydrolase, EC 3.1.3.18
   H2O + 2-Phosphoglycolate -> H+ + Phosphate + Glycolate  (cytosol_0)
   Genes: RSP_2504 or RSP_0902 or RSP_1278

6. (S)-2-Hydroxy-acid:oxygen 2-oxidoreductase, EC 1.1.3.15
   O2 + Glycolate -> Glyoxalate + H2O2  (cytosol_0)
   Genes: RSP_1020

7. 10-Formyltetrahydrofolate amidohydrolase, EC 3.5.1.10
   10-Formyltetrahydrofolate + H2O -> H+ + Tetrahydrofolate + Formate  (cytosol_0)
   Genes: RSP_0944

8. Formate:NAD+ oxidoreductase, EC 1.17.1.9, 1.2.1.2
   NAD + Formate -> CO2 + NADH  (cytosol_0)
   Genes: ((RSP_1821)) or ((RSP_1081))

Subsystem: Glyoxylate and dicarboxylate metabolism